Streptomyces_YR139_pacbio.gbk_genome_proteins_newids (pranjan77/syncom_tests): Carbohydrates and related molecules
Organism: an organism or community that the file does not name
9 reactions and 3 genes.
The model file names no subsystems; reactions are grouped by the subsystem or pathway that their identifiers have in BiGG, VMH, KEGG or MetaCyc, so a group may be only a fragment of its pathway.

1. Alpha amylase, EC 3.2.1.1
   Starch -> Dextrin  (extracellular space)

2. Arabinose reductase, EC 1.1.1.2, 1.1.1.21
   L-Arabinose + H+ + Nicotinamide adenine dinucleotide phosphate - reduced <-> L Arabinitol + Nicotinamide adenine dinucleotide phosphate  (cytosol)
   Genes: Streptomyces_YR139_pacbio_PROKKA_01978

3. Beta glucosidase  cellobiose, EC 3.2.1.21, 3.2.1.74
   Cellobiose + H2O -> 2 D-Glucose  (extracellular space)
   Genes: Streptomyces_YR139_pacbio_PROKKA_06674

4. Beta glucosidase  methyl alpha D glucoside, EC 3.2.1.21
   H2O + Alpha Methyl D glucoside -> D-Glucose + Methanol  (extracellular space)

5. Beta glucosidase, EC 3.2.1.21
   H2O + Beta Methylglucoside -> D-Glucose + Methanol  (extracellular space)

6. Galactarate dehydratase, EC 4.2.1.42
   D Galactarate -> 5 Dehydro 4 deoxy D glucarate + H2O  (cytosol)

7. 5 dehydro 4 deoxyglucarate aldolase, EC 4.1.2.20
   5 Dehydro 4 deoxy D glucarate -> 2 Hydroxy 3 oxopropanoate + Pyruvate  (cytosol)

8. 2 hydroxy 3 oxopropionate reductase  NAD, EC 1.1.1.60
   (R)-Glycerate + Nicotinamide adenine dinucleotide <-> 2 Hydroxy 3 oxopropanoate + H+ + Nicotinamide adenine dinucleotide - reduced  (cytosol)

9. Alpha N arabinofuranosidase
   Alpha L Arabinan + 3 H2O -> 3 L-Arabinose  (extracellular space)
   Genes: Streptomyces_YR139_pacbio_PROKKA_02143